AGORA2 Staphylococcus epidermidis NIHLM015: Methionine and cysteine metabolism
Organism: Staphylococcus epidermidis NIHLM015
24 reactions and 32 genes.

- 5 Methyltetrahydropteroyltri L glutamate + S-Adenosyl-L-homocysteine + H+ ⇌ S-Adenosyl-L-methionine + Tetrahydropteroyltri L glutamate in the cytosol. Methyltransferase (EC 2.1.1.-), encoded by HMPREF9978_RS00615.
- 3 S-Adenosyl-L-methionine ⇌ 3 5-Methylthioadenosine + 4 H+ + Nicotianamine in the cytosol. S-adenosyl-L-methionine:S-adenosyl-L-methionine 3-amino-3-carboxypropyltransferase, encoded by WP_002499491.1 or HMPREF9978_RS04250 or cysK.
- S-Adenosyl-L-homocysteine + H2O ⇌ Adenosine + L-homocysteine in the cytosol. Adenosylhomocysteinase (EC 3.3.1.1), encoded by WP_002447473.1.
- L-homocysteine + L-serine → L-cystathionine + H2O in the cytosol. Cystathionine Beta-Synthase (EC 4.2.1.22), encoded by 979216.3.1440_5.peg or 979216.3.2289_8.peg.
- L-cystathionine + H2O → 2-Oxobutanoate + L-cysteine + Ammonium in the cytosol. Cystathionine G-Lyase (EC 4.4.1.1), encoded by HMPREF9978_RS00245.
- H2O + O-Succinyl-L-homoserine ⇌ 2-Oxobutanoate + H+ + Ammonium + Succinate in the cytosol. O-succinylhomoserine lyase (elimination), reversible (EC 4.2.99.9), encoded by HMPREF9978_RS00600 or WP_002447675.1.
- L-cysteine + O-Succinyl-L-homoserine ⇌ L-cystathionine + H+ + Succinate in the cytosol. O-succinylhomoserine lyase reversible (EC 4.2.99.9), encoded by WP_002447675.1 or HMPREF9978_RS00600.
- L-cystathionine + H2O → L-homocysteine + Ammonium + Pyruvate in the cytosol. cystathionine b-lyase (EC 4.4.1.8), encoded by 979216.3.2213_18.peg.
- 5 Methyltetrahydropteroyltri L glutamate + L-homocysteine → L-methionine + Tetrahydropteroyltri L glutamate in the cytosol. 5 methyltetrahydropteroyltriglutamate homocysteine S methyltransferase (EC 2.1.1.14), encoded by 979216.3.2211_18.peg.
- ATP + H2O + L-methionine → S-Adenosyl-L-methionine + phosphate + Diphosphate in the cytosol. Methionine Adenosyltransferase (EC 2.5.1.6), encoded by HMPREF9978_RS05830.
- L-Methionine Sulfoxide + Reduced thioredoxin ⇌ H2O + L-methionine + Oxidized thioredoxin in the cytosol. L-methionine-S-oxide reductase, reversible (EC 1.8.4.13, 1.8.4.14), encoded by HMPREF9978_RS01890 or HMPREF9978_RS07420.
- O-Acetyl-L-serine + Reduced thioredoxin + thiosulfate(2-) ⇌ Acetate + L-cysteine + H+ + Sulfite + Oxidized thioredoxin in the cytosol. cysteine synthase (Thiosulfate) (EC 2.5.1.47), encoded by WP_002499491.1 or cysK or HMPREF9978_RS04250.
- L-cysteine + H2O → Hydrogen sulfide + Ammonium + Pyruvate in the cytosol. Cysteine Desulfhydrase (EC 4.4.1.1), encoded by HMPREF9978_RS00245 or (WP_002502301.1 or HMPREF9978_RS00605 or WP_002491727.1).
- O-Acetyl-L-serine + Hydrogen sulfide → Acetate + L-cysteine + H+ in the cytosol. cysteine synthase (EC 2.5.1.47), encoded by 979216.3.1440_5.peg or 979216.3.2289_8.peg.
- O-Acetyl-L-homoserine + L-cysteine → Acetate + L-cystathionine + H+ in the cytosol. O-Acetyl-L-homoserine succinate-lyase (adding cysteine) (EC 2.5.1.48), encoded by 979216.3.2214.peg.
- 3-mercaptopyruvate + Sulfite → Pyruvate + thiosulfate(2-) in the cytosol. 3-Mercaptopyruvate:Cyanide Sulfurtransferase (EC 2.8.1.2), encoded by HMPREF9978_RS01600.
- S-Adenosyl-L-homocysteine + H2O ⇌ Adenine + S-Ribosyl-L-homocysteine in the cytosol. S-adenosylhomocysteine nucleosidase reversible (EC 3.2.2.9), encoded by HMPREF9978_RS06620 and HMPREF9978_RS06620.
- S-Ribosyl-L-homocysteine → 4,5-dihydroxy-2,3-pentanedione + L-homocysteine in the cytosol. S-ribosylhomocysteine cleavage enzyme (EC 4.4.1.21), encoded by HMPREF9978_RS04465 or EQW00_RS04040.
- Acetyl-CoA + L-homoserine ⇌ O-Acetyl-L-homoserine + CoA in the cytosol. homoserine O-trans-acetylase (EC 2.3.1.31), encoded by 979216.3.2166.peg.
- 3-Mercaptolactate + NAD+ ⇌ H+ + 3-mercaptopyruvate + NADH in the cytosol. 3-Mercaptolactate:NAD+ Oxidoreductase (EC 1.1.1.27), encoded by WP_002490879.1 or HMPREF9978_RS02270.
- hydrogen cyanide + 3-mercaptopyruvate → H+ + Pyruvate + thiocyanate in the cytosol. 3-Mercaptopyruvate Sulfurtransferase (EC 2.8.1.2), encoded by HMPREF9978_RS01600.
- Phosphoadenosine phosphosulfate + Reduced thioredoxin → 2 H+ + adenosine 3,5-bismonophosphate(4-) + Sulfite + Oxidized thioredoxin in the cytosol. RE3009C, encoded by HMPREF9978_RS02115 and HMPREF9978_RS02115.
- Acetyl-CoA + L-serine → O-Acetyl-L-serine + CoA in the cytosol. Serine acetyltransferase (EC 2.3.1.30), encoded by 979216.3.12_1.peg or 979216.3.798_3.peg.
- L-serine → Ammonium + Pyruvate in the cytosol. L-Serine Ammonia-Lyase Ec:4.3.1.17, encoded by WP_001832363.1 or (HMPREF9978_RS02570 and HMPREF9978_RS02565).